Path2Models BMID000000140704: Penicillin and cephalosporin biosynthesis
Organism: Mycobacterium sp. (strain MCS)
1 reaction and 1 gene.
The model assigns no subsystems; reactions are grouped by the KEGG pathway of their KEGG reaction, so a group may be only a fragment of its pathway. Arrows are two-way because the pipeline did not curate directions.

1. Penicillin hydrolase, EC 3.5.2.6
   H2O + penicillin <=> penicilloic acid  (intracellular)
   Genes: Mmcs_2102